# Cardiolipin Biosynthesis CL(14:1(11Z)/14:1(11Z)/16:1(9Z)/18:1(9Z)) (SMP0008570, PW009428)

Organism: Saccharomyces cerevisiae
Category: Metabolite Pathway / Metabolic

## Reactions
1. Hydrogen Ion + Glycerone phosphate + NADPH => NADP + Glycerol 3-phosphate
2. (2E)-Hexadecenoyl-CoA + Glycerol 3-phosphate => Coenzyme A + 1-palmitoylglycerol 3-phosphate; catalysed by Glycerol-3-phosphate O-acyltransferase (GPT2, SCT1)
3. Palmityl-CoA + 1-palmitoylglycerol 3-phosphate => Coenzyme A + PA(14:1(11Z)/14:1(11Z)); catalysed by oleoyl-CoA: lysophosphatidate acyltransferase (LOA1, ALE1, TGL4, SLC1, TGL5)
4. Transport: PA(14:1(11Z)/14:1(11Z)) [Mitochondrial Outer Membrane] => PA(14:1(11Z)/14:1(11Z)) [Inner Membrane]; transporter: Ups1/Mdm35p heterodimer (UPS1, MDM35)
5. Transport: PA(14:1(11Z)/14:1(11Z)) [Endoplasmic Reticulum] => PA(14:1(11Z)/14:1(11Z)) [Mitochondrial Outer Membrane]; transporter: ERMES COMPLEX (MMM1, MDM12, MDM10, MDM34)
6. Cytidine triphosphate + PA(14:1(11Z)/14:1(11Z)) + Hydrogen Ion => Pyrophosphate + CDP-DG(14:1(11Z)/14:1(11Z)); catalysed by Phosphatidate cytidylyltransferase (CDS1, TAM41); EC 2.7.7.41
7. CDP-DG(14:1(11Z)/14:1(11Z)) + Glycerol 3-phosphate => Cytidine monophosphate + PGP(16:0/16:0) + Hydrogen Ion; catalysed by CDP-diacylglycerol--glycerol-3-phosphate 3-phosphatidyltransferase (PGS1); EC 2.7.8.5
8. Water + PGP(16:0/16:0) => PG(16:0/16:0) + Phosphate; catalysed by Phosphatidylglycerophosphatase GEP4, mitochondrial (GEP4); EC 3.1.3.27
9. PG(16:0/16:0) + CDP-DG(16:1(9Z)/18:1(9Z)) => Cytidine monophosphate + CL(14:1(11Z)/14:1(11Z)/16:1(9Z)/18:1(9Z)) + Hydrogen Ion; catalysed by Cardiolipin synthase (CMP-forming) (CRD1); EC 2.7.8.41
10. CL(14:1(11Z)/14:1(11Z)/16:1(9Z)/18:1(9Z)) => CL(14:1(11Z)/14:1(11Z)/16:1(9Z)/18:1(9Z)) (the change is not specified)
11. CL(14:1(11Z)/14:1(11Z)/16:1(9Z)/18:1(9Z)) => 1-MLCL(0:0/16:0/16:0/16:0); catalysed by lipase Cldp1 (CENPK1137D_3078)
12. 1-MLCL(0:0/16:0/16:0/16:0) => 2-MLCL(16:0/16:0/16:0/0:0)
13. 2-MLCL(16:0/16:0/16:0/0:0) => 2-MLCL(16:0/16:0/16:0/0:0) (the change is not specified)
14. 2-MLCL(16:0/16:0/16:0/0:0) => CL(14:1(11Z)/14:1(11Z)/16:1(9Z)/18:1(9Z)); catalysed by transacylase Taz1p (CENPK1137D_1833)

## Proteins
Glycerol-3-phosphate O-acyltransferase 2 (GPT2, P36148); Glycerol-3-phosphate O-acyltransferase 1 (SCT1, P32784); acyl-CoA:lyso-phospholipid acyltransferase (ALE1, Q08548); Probable 1-acyl-sn-glycerol-3-phosphate acyltransferase (SLC1, P33333); Lipase 4 (TGL4, P36165); Lysophosphatidic acid:oleoyl-CoA acyltransferase 1 (LOA1, Q06508); Lipase 5 (TGL5, Q12043); CDP-diacylglycerol--glycerol-3-phosphate 3-phosphatidyltransferase (PGS1, P25578); Phosphatidate cytidylyltransferase, mitochondrial (TAM41, P53230); Phosphatidylglycerophosphatase GEP4, mitochondrial (GEP4, P38812); Protein UPS1, mitochondrial (UPS1, Q05776); Mitochondrial distribution and morphology protein 34 (MDM34, P53083); Phosphatidate cytidylyltransferase (CDS1, P38221); Mitochondrial distribution and morphology protein 35 (MDM35, O60200); Maintenance of mitochondrial morphology protein 1 (MMM1, P41800); Mitochondrial distribution and morphology protein 10 (MDM10, P18409); Mitochondrial distribution and morphology protein 12 (MDM12, Q92328); Cardiolipin synthase (CMP-forming) (CRD1, Q07560); lipase Cldp1 (CENPK1137D_3078, N1P9W4); transacylase Taz1p (CENPK1137D_1833, N1NWI7)

## Metabolites
(2E)-Hexadecenoyl-CoA; 1-MLCL(0:0/16:0/16:0/16:0); 1-palmitoylglycerol 3-phosphate; 2-MLCL(16:0/16:0/16:0/0:0); CDP-DG(14:1(11Z)/14:1(11Z)); CDP-DG(16:1(9Z)/18:1(9Z)); CL(14:1(11Z)/14:1(11Z)/16:1(9Z)/18:1(9Z)); Coenzyme A; Cytidine monophosphate; Cytidine triphosphate; Glycerol 3-phosphate; Glycerone phosphate; Hydrogen Ion; NADP; NADPH; PA(14:1(11Z)/14:1(11Z)); PG(16:0/16:0); PGP(16:0/16:0); Palmityl-CoA; Phosphate; Pyrophosphate; Water

## Description
The biosynthesis of cardiolipin (CL) begins in the endoplasmic reticulum. Glycerone phosphate interacts with an NADPH resulting in the release of NADP and glycerol 3-phosphate. Glycerol 3-phosphate reacts with glycerol-3-phosphate O-acyltransferase resulting in the release of 1-acyl-sn-glycerol 3-phosphate (lysophosphatidic acid or LysoPA). The resulting compound reacts with an acyl-CoA via lysophosphatidate acyltransferase, resulting in the release of a phosphatidic acid (PA or 1,2-diacyl-sn-glycerol 3-phosphate). Phosphatidic acid is transported to the mitochondrial outer membrane. Once in, it gets transported into the mitochondrial inner membrane. The phosphatidic acid reacts with cytidine triphosphate through a phosphatidate cytidyltransferase resulting in the release of a CDP-diacylglycerol (CDP-DG). The resulting compound reacts with a glycerol 3-phosphate through a CDP-diacylglycerol-glycerol-3-phosphate 3-phosphatidyltransferase resulting in the release of cytidine monophosphate and phosphatidylglycerophosphate (PGP). PGP reacts with phosphatidylglycerophosphatase GEP4 resulting in the release of phosphatidylglycerol (PG). PG reacts with a CDP-DG through a cardiolipin synthase resulting in the release of CL and cytidine monophosphate. Cardiolipin remodelling begins with the removal of an acyl chain to form 1-monolysocardiolipin (1-MLCL) via the lipase Cld1p. This is followed by the enzyme Taz1p transferring an acyl chain from a phospholipid (e.g. phosphatidylcholine) to reform cardiolipin.

## References
PMID 8196651, PMID 7961476, PMID 15210723, PMID 7476212, PMID 8789261, PMID 9169874, PMID 11544256, PMID 8196765, PMID 24374639, PMID 7608137, PMID 1332308, PMID 8972579, PMID 8203164